AGORA2 Escherichia coli str K 12 substr MG1655star: Drug metabolism
Organism: Escherichia coli str K 12 substr MG1655star
184 reactions and 3 genes.

reaction | equation | compartment | EC | gene rule | PMID
1HIBUP_S_GLCAASE: 1-hydroxy S-ibuprofen beta-glucuronidase | 1-hydroxy S-ibuprofen-glucuronide + Water -> 1-hydroxy S-ibuprofen + D-glucuronate + proton | cytosol | - | 879462.4.1636_56.peg | -
1HMDGLUC_GLCAASE: 1-OH-midazolam-glucuronide beta-glucuronidase | 1-OH-midazolam-glucuronide + Water -> 1-OH-midazolam + D-glucuronate | cytosol | - | 879462.4.1636_56.peg | -
2HATVACIDGLUC_GLCAASE: 2-hydroxy-atorvastatin-acyl-glucuronide beta-glucuronidase | 2-hydroxy-atorvastatin-acyl-glucuronide + Water -> 2-hydroxy-atorvastatin-acid / ortho-hydroxy-atorvastatin acid + D-glucuronate + proton | cytosol | - | 879462.4.1636_56.peg | -
2HATVLACGLUC_GLCAASE: 2-hydroxy-atorvastatin-lactone-glucuronide beta-glucuronidase | 2-hydroxy-atorvastatin-lactone-glucuronide + Water -> 2-hydroxy-atorvastatin-lactone / ortho-hydroxy-atorvastatin lactone + D-glucuronate | cytosol | - | 879462.4.1636_56.peg | -
2HIBUP_S_GLCAASE: 2-hydroxy-S-ibuprofen beta-glucuronidase | 2-hydroxy S-ibuprofen-glucuronide + Water -> 2-hydroxy-S-ibuprofen + D-glucuronate + proton | cytosol | - | 879462.4.1636_56.peg | -
2OH_CBZ_GLC_GLCAASE: 2-Hydroxy Carbamazepine Glucuronide beta-glucuronidase | 2-Hydroxy Carbamazepine Glucuronide + Water -> 2-Hydroxycarbamazepine + D-glucuronate | cytosol | - | 879462.4.1636_56.peg | -
2OH_MTZ_GLC_GLCAASE: 2-Hydroxymetronidazole Glucuronide beta-glucuronidase | 2-Hydroxymetronidazole Glucuronide + Water -> 2-Hydroxymetronidazole + D-glucuronate | cytosol | - | 879462.4.1636_56.peg | -
3HIBUP_S_GLCAASE: 3-hydroxy S-ibuprofen beta-glucuronidase | 3-hydroxy S-ibuprofen-glucuronide + Water -> 3-hydroxy S-ibuprofen + D-glucuronate + proton | cytosol | - | 879462.4.1636_56.peg | -
3OH_CBZ_GLC_GLCAASE: 3-Hydroxy Carbamazepine Glucuronide beta-glucuronidase | 3-Hydroxy Carbamazepine Glucuronide + Water -> 3-Hydroxycarbamazepine + D-glucuronate | cytosol | - | 879462.4.1636_56.peg | -
3OH_DLOR_GLC_GLCAASE: 3-Hydroxydesloratadine Glucuronide beta-glucuronidase | 3-Hydroxydesloratadine Glucuronide + Water -> 3-Hydroxydesloratadine + D-glucuronate | cytosol | - | 879462.4.1636_56.peg | -
3OH_MDEA_GLC_GLCAASE: 3-Hydroxy N-Desethylamiodarone Glucuronide (3-Hydroxy_MDEA_Glc) (M15) beta-glucuronidase | 3-Hydroxy N-Desethylamiodarone Glucuronide (3-Hydroxy_MDEA_Glc) (M15) + Water -> 3-Hydroxy N-Desethylamiodarone (3-Hydroxy_MDEA) (M8) + D-glucuronate | cytosol | - | 879462.4.1636_56.peg | -
3OH_MXN_GLC_GLCAASE: 3-Hydroxymorphinan O-Glucuronide beta-glucuronidase | 3-Hydroxymorphinan O-Glucuronide + Water -> 3-Hydroxymorphinan + D-glucuronate | cytosol | - | 879462.4.1636_56.peg | -
4DH_TPNO_1GLC_GLCAASE: 4-Dehydroxytempol 1-O-Glucuronide beta-glucuronidase | 4-Dehydroxytempol 1-O-Glucuronide + Water -> 4-Dehydroxytempol + D-glucuronate + proton | cytosol | - | 879462.4.1636_56.peg | -
4HMDGLUC_GLCAASE: 4-OH-midazolam-glucuronide beta-glucuronidase | 4-OH-midazolam-glucuronide + Water -> 4-OH-midazolam + D-glucuronate | cytosol | - | 879462.4.1636_56.peg | -
4OH_DCF_GLC_GLCAASE: 4-Hydroxydiclofenac Glucuronide beta-glucuronidase | 4-Hydroxydiclofenac Glucuronide + Water -> 4-Hydroxydiclofenac + D-glucuronate + proton | cytosol | - | 879462.4.1636_56.peg | -
4OH_KP_GLC_GLCAASE: 4-Hydroxybenzyl Ketoprofen Glucuronide beta-glucuronidase | 4-Hydroxybenzyl Ketoprofen Glucuronide + Water -> 4-Hydroxybenzyl Ketoprofen + D-glucuronate + proton | cytosol | - | 879462.4.1636_56.peg | -
4OH_LEVOLE_GLC_GLCAASE: 4-Hydroxy Levamisole Glucuronide beta-glucuronidase | 4-Hydroxy Levamisole Glucuronide + Water -> 4-Hydroxy Levamisole (M1) + D-glucuronate | cytosol | - | 879462.4.1636_56.peg | -
4OH_METH_GLC_GLCAASE: 4-Hydroxymethamphetamine Glucuronide beta-glucuronidase | 4-Hydroxymethamphetamine Glucuronide + Water -> 4-Hydroxymethamphetamine + D-glucuronate + proton | cytosol | - | 879462.4.1636_56.peg | -
4OH_PROPL_GLC_GLCAASE: 4-Hydroxypropranolol Glucuronide beta-glucuronidase | 4-Hydroxypropranolol Glucuronide + Water -> 4-Hydroxypropanolol + D-glucuronate | cytosol | - | 879462.4.1636_56.peg | -
4OH_TRZ_GLC_GLCAASE: 4-Hydroxy Triazolam Glucuronide beta-glucuronidase | 4-Hydroxy Triazolam Glucuronide + Water -> 4-Hydroxytriazolam + D-glucuronate | cytosol | - | 879462.4.1636_56.peg | -
4OH_VCZ_GLC_GLCAASE: 4-Hydroxyvoriconazole Glucuronide beta-glucuronidase | 4-Hydroxyvoriconazole Glucuronide + Water -> 4-Hydroxyvoriconazole + D-glucuronate + proton | cytosol | - | 879462.4.1636_56.peg | -
5OHFVSGLU_GLCAASE: 5-hydroxy-fluvastatin-glucuronide beta-glucuronidase | 5-hydroxy-fluvastatin-glucuronide + Water -> 5-hydroxy-fluvastatin + D-glucuronate | cytosol | - | 879462.4.1636_56.peg | -
5OH_SULFP_GLC_GLCAASE: 5-Hydroxy-Sulfapyridine-O-Glucuronide beta-glucuronidase | 5-Hydroxy-Sulfapyridine-O-Glucuronide + Water -> 5-Hydroxy-Sulfapyridine + D-glucuronate + proton | cytosol | - | 879462.4.1636_56.peg | -
6BHGLZGLC_GLCAASE: 6-beta-OH-gliclazide-glucuronide beta-glucuronidase | 6-beta-OH-gliclazide-glucuronide + Water -> 6-beta-OH-gliclazide + D-glucuronate | cytosol | - | 879462.4.1636_56.peg | -
6OHFVSGLU_GLCAASE: 6-hydroxy-fluvastatin-glucuronide beta-glucuronidase | 6-hydroxy-fluvastatin-glucuronide + Water -> 6-hydroxy-fluvastatin + D-glucuronate | cytosol | - | 879462.4.1636_56.peg | -
7BHGLZ_GLCAASE: 7-beta-OH-gliclazide beta-glucuronidase | 7-beta-OH-gliclazide-glucuronide + Water -> 7-beta-OH-gliclazide + D-glucuronate | cytosol | - | 879462.4.1636_56.peg | -
7OH_EFV_GLC_GLCAASE: 7-hydroxy-Efavirenz Glucuronide beta-glucuronidase | 7-hydroxy-Efavirenz Glucuronide + Water -> 7-hydroxy-Efavirenz + D-glucuronate + proton | cytosol | - | 879462.4.1636_56.peg | -
814DIOH_EFV_GLC_GLCAASE: 8 14-Dihydroxyefavirenz Glucuronide beta-glucuronidase | 8,14-Dihydroxyefavirenz Glucuronide + Water -> 8,14-Dihydroxyefavirenz + D-glucuronate + proton | cytosol | - | 879462.4.1636_56.peg | -
8OH_EFV_GLC_GLCAASE: 8-hydroxy-Efavirenz Glucuronide beta-glucuronidase | 8-hydroxy-Efavirenz Glucuronide + Water -> 8-hydroxy-Efavirenz + D-glucuronate + proton | cytosol | - | 879462.4.1636_56.peg | -
AC5ASAc: 5-aminosalicylic acid acetylation | 5-Aminosalicylic Acid (Mesalamine) + Acetyl-CoA -> N-Acetyl-5-Aminosalicylic Acid + Coenzyme A | cytosol | - | 879462.4.1479_48.peg | -
ACMPGLU_GLCAASE: Acetaminophen glucuronide beta-glucuronidase | Acetaminophen glucuronide + Water -> acetaminophen/ paracetamol + D-glucuronate | cytosol | - | 879462.4.1636_56.peg | -
ACMP_GLC_GLCAASE: Acetaminophen Glucuronide beta-glucuronidase | Acetaminophen Glucuronide + Water -> acetaminophen/ paracetamol + D-glucuronate | cytosol | - | 879462.4.1636_56.peg | -
AC_AMN_B_GLY_GLC_GLCAASE: Acetyl 4-Aminobenzoylglycine Glucuronide beta-glucuronidase | Acetyl 4-Aminobenzoylglycine Glucuronide + Water -> Acetyl 4-Aminobenzoylglycine + D-glucuronate | cytosol | - | 879462.4.1636_56.peg | -
ALKP_R788epp: Glycerone Phosphate Phosphohydrolase (Fostamatinib), periplasmatic | O2 [periplasm] + R788 (Fostamatinib) [periplasm] -> Carbon dioxide [periplasm] + proton [cytosol] + hydrogenphosphate [cytosol] + R406 [periplasm] | several | - | - | -
ALPZ_4OH_GLC_GLCAASE: 4-Hydroxyalprazolam Glucuronide beta-glucuronidase | 4-Hydroxyalprazolam Glucuronide + Water -> 4-Hydroxyalprazolam + D-glucuronate | cytosol | - | 879462.4.1636_56.peg | -
ALPZ_AOH_GLC_GLCAASE: Alpha-Hydroxyalprazolam Glucuronide beta-glucuronidase | Alpha-Hydroxyalprazolam Glucuronide + Water -> Alpha-Hydroxyalprazolam + D-glucuronate | cytosol | - | 879462.4.1636_56.peg | -
AM14_GLC_GLCAASE: Desmethylalfentanil Glucuronide (AM14 Glucuronide) beta-glucuronidase | Desmethylalfentanil Glucuronide (AM14 Glucuronide) + Water -> Desmethylalfentanil (AM14) + D-glucuronate + proton | cytosol | - | 879462.4.1636_56.peg | -
AM1CGLC_GLCAASE: AM1c-glucuronide (cyclosporine) beta-glucuronidase | AM1c-glucuronide (cyclosporine) + Water -> AM1c (cyclosporine) + D-glucuronate | cytosol | - | 879462.4.1636_56.peg | -
AM5_GLC_GLCAASE: N-(4-Hydroxyphenyl)Propanamide Glucuronide (AM5 Glucuronide) beta-glucuronidase | N-(4-Hydroxyphenyl)Propanamide Glucuronide (AM5 Glucuronide) + Water -> N-(4-Hydroxyphenyl)Propanamide (AM5) + D-glucuronate + proton | cytosol | - | 879462.4.1636_56.peg | -
AM6_GLC_GLCAASE: Desmethylnoralfentanil Glucuronide (AM6 Glucuronide) beta-glucuronidase | Desmethylnoralfentanil Glucuronide (AM6 Glucuronide) + Water -> Desmethylnoralfentanil (AM6) + D-glucuronate + proton | cytosol | - | 879462.4.1636_56.peg | -
AMIO_C_GLC_GLCAASE: Carboxylamiodarone Glucuronide (M19) beta-glucuronidase | Carboxylamiodarone Glucuronide (M19) + Water -> Carboxylamiodarone (M12) + D-glucuronate + proton | cytosol | - | 879462.4.1636_56.peg | -
AMIO_GLC_GLCAASE: Amiodarone Glucuronide (M16) beta-glucuronidase | Amiodarone Glucuronide (M16) + Water -> Amiodarone + D-glucuronate + proton | cytosol | - | 879462.4.1636_56.peg | -
AMNTD_M6_GLC_GLCAASE: Amantadine M6 Glucuronide beta-glucuronidase | Amantadine M6 Glucuronide + Water -> Oxidation Product Of M3 M6 + D-glucuronate | cytosol | - | 879462.4.1636_56.peg | -
AMN_B_GLY_GLC_GLCAASE: 4-Aminobenzoylglycine Glucuronide beta-glucuronidase | 4-Aminobenzoylglycine Glucuronide + Water -> 4-Aminobenzoylglycine + D-glucuronate | cytosol | - | 879462.4.1636_56.peg | -
ATVACYLGLUC_GLCAASE: atorvastatin-acyl-glucuronide / G2 beta-glucuronidase | atorvastatin-acyl-glucuronide / G2 -> atorvastatin-lactone + D-glucuronate | cytosol | - | 879462.4.1636_56.peg | -
ATVETHGLUC_GLCAASE: atorvastatin-ether-glucuronide -G1 beta-glucuronidase | atorvastatin-ether-glucuronide -G1 + 2 Water -> atorvastatin-acid + 2 D-glucuronate | cytosol | - | 879462.4.1636_56.peg | -
ATVLACGLUC_GLCAASE: atorvastatin-lactone-ether-glucuronide / G3 beta-glucuronidase | atorvastatin-lactone-ether-glucuronide / G3 + Water -> atorvastatin-lactone + D-glucuronate | cytosol | - | 879462.4.1636_56.peg | -
BHPM_GLC_GLCAASE: Bis-(P-Hydroxy-Phenyl)-Pyridyl-2-Methane Glucuronide beta-glucuronidase | Bis-(P-Hydroxy-Phenyl)-Pyridyl-2-Methane Glucuronide + Water -> (Bis-(P-Hydroxyphenyl)-Pyridyl-2-Methane + D-glucuronate + proton | cytosol | - | 879462.4.1636_56.peg | -
BILR_M10_GLCAASE: BILR M10 beta-glucuronidase | BILR M10 + Water -> BILR 355 + D-glucuronate + proton | cytosol | - | 879462.4.1636_56.peg | -
BILR_M12_GLCAASE: BILR M12 beta-glucuronidase | BILR M12 + Water -> BILR M7 + D-glucuronate + proton | cytosol | - | 879462.4.1636_56.peg | -
BILR_M15_GLCAASE: BILR M15 beta-glucuronidase | BILR M15 + Water -> BILR M14 + D-glucuronate + proton | cytosol | - | 879462.4.1636_56.peg | -
BILR_M16_GLCAASE: BILR M16 beta-glucuronidase | BILR M16 + Water -> BILR 355 + D-glucuronate + proton | cytosol | - | 879462.4.1636_56.peg | -
BSN_GLC_GLCAASE: Bosentan Glucuronide beta-glucuronidase | Bosentan Glucuronide + Water -> Bosentan + D-glucuronate + proton | cytosol | - | 879462.4.1636_56.peg | -
BZ_GLC_GLCAASE: Benzoic Acid Glucuronide beta-glucuronidase | Benzoic Acid Glucuronide + Water -> benzoate + D-glucuronate + proton | cytosol | - | 879462.4.1636_56.peg | -
CAP_NRepp: Chloramphenicol Microbiota nitroreduction, periplasmatic | Chloramphenicol [periplasm] + proton [cytosol] + Nicotinamide adenine dinucleotide phosphate - reduced [cytosol] <-> Water [cytosol] + Nicotinamide adenine dinucleotide phosphate [cytosol] + Nitrosochloramphenicol [periplasm] | several | - | - | -
CARIBUP_S_GLCAASE: S-carboxy ibuprofen beta-glucuronidase | S-carboxy ibuprofen glucuronide + Water -> S-carboxy ibuprofen + D-glucuronate + proton | cytosol | - | 879462.4.1636_56.peg | -
CBZ_GLC_GLCAASE: Carbamazepine Glucuronide beta-glucuronidase | Carbamazepine Glucuronide + Water -> Carbamazepine + D-glucuronate | cytosol | - | 879462.4.1636_56.peg | -
CCOuqpp: Cytochrome Cbb3 oxidase (Ubiquinol), periplasmatic | 4 proton [cytosol] + 0.5 O2 [cytosol] + Ubiquinol-8 [cytosol] -> Water [cytosol] + 4 proton [periplasm] + Ubiquinone-8 [cytosol] | several | - | - | -
CD6168_GLC_GLCAASE: CD6168 Glucuronide beta-glucuronidase | CD6168 Glucuronide + Water -> CD6168 + D-glucuronate + 2 proton | cytosol | - | 879462.4.1636_56.peg | -
CHLPHNCL_GLC_GLCAASE: Chloramphenicol 3-Glucuronide beta-glucuronidase | Chloramphenicol 3-Glucuronide + Water -> Chloramphenicol + D-glucuronate | cytosol | - | 879462.4.1636_56.peg | -
CLCXB_C_GLC_GLCAASE: Carboxycelecoxib Glucuronide beta-glucuronidase | Carboxycelecoxib Glucuronide + Water -> Carboxycelecoxib + D-glucuronate + proton | cytosol | - | 879462.4.1636_56.peg | -
CLCXB_GLC_GLCAASE: Celecoxib Glucuronide beta-glucuronidase | Celecoxib Glucuronide + Water -> Celecoxib + D-glucuronate | cytosol | - | 879462.4.1636_56.peg | -
CLOBI_GLC_GLCAASE: Clopidogrel Acyl-Beta-D-Glucuronide beta-glucuronidase | Clopidogrel Acyl-Beta-D-Glucuronide + Water -> Clopidogrel Carboxylic Acid + D-glucuronate | cytosol | - | 879462.4.1636_56.peg | -
CVM1GLUC_GLCAASE: cerivastatin-M1-glucuronide beta-glucuronidase | cerivastatin-M1-glucuronide + Water -> cerivastatin-M1 + D-glucuronate | cytosol | - | 879462.4.1636_56.peg | -
CVM23GLUC_GLCAASE: cerivastatin-M23-glucuronide beta-glucuronidase | cerivastatin-M23-glucuronide + Water -> cerivastatin-M23 + D-glucuronate | cytosol | - | 879462.4.1636_56.peg | -
CZP_NRepp: Clonazepam Microbiota nitroreduction, periplasmatic | Clonazepam [periplasm] + 3 proton [cytosol] + 3 Nicotinamide adenine dinucleotide phosphate - reduced [cytosol] <-> 7-Aminoclonazepam [periplasm] + 2 Water [cytosol] + 3 Nicotinamide adenine dinucleotide phosphate [cytosol] | several | - | - | -
DAA_GLC_GLCAASE: Deaminated Amiodarone Glucuronide (M14) beta-glucuronidase | Deaminated Amiodarone Glucuronide (M14) + Water -> Deaminated Amiodarone (M5) + D-glucuronate | cytosol | - | 879462.4.1636_56.peg | -
DCF_GLC_GLCAASE: Diclofenac Acyl Glucuronide beta-glucuronidase | Diclofenac Acyl Glucuronide + Water -> Diclofenac + D-glucuronate + proton | cytosol | - | 879462.4.1636_56.peg | -
DDEA_GLC_GLCAASE: Di-N-Desethylamiodarone Glucuronide Conjugate (DDEA_Glc) beta-glucuronidase | Di-N-Desethylamiodarone Glucuronide Conjugate (DDEA_Glc) + Water -> Di-N-Desethylamiodarone (DDEA) + D-glucuronate | cytosol | - | 879462.4.1636_56.peg | -
DES_ASTZL_GLC_GLCAASE: Desmethylastemozole Glucuronide beta-glucuronidase | Desmethylastemozole Glucuronide + Water -> Desmethylastemizole + D-glucuronate | cytosol | - | 879462.4.1636_56.peg | -
DIGOXIN_GLC_GLCAASE: Digoxin 16-Glucuronide beta-glucuronidase | Digoxin 16-Glucuronide + Water -> Digoxin + D-glucuronate + proton | cytosol | - | 879462.4.1636_56.peg | -
DLB_GLC_GLCAASE: Deleobuvir Glucuronide beta-glucuronidase | Deleobuvir Glucuronide + Water -> Deleobuvir + D-glucuronate + 2 proton | cytosol | - | 879462.4.1636_56.peg | -
DNPZ_M11_GLCAASE: Donepezil Metabolite M11 beta-glucuronidase | Donepezil Metabolite M11 + Water -> 6-O-Desmethyldonepezil + D-glucuronate | cytosol | - | 879462.4.1636_56.peg | -
DNPZ_M12_GLCAASE: Donepezil Metabolite M12 beta-glucuronidase | Donepezil Metabolite M12 + Water -> 5-O-Desmethyl Donepezil + D-glucuronate | cytosol | - | 879462.4.1636_56.peg | -
DNPZ_M13_GLCAASE: Donepezil Metabolite M13 beta-glucuronidase | Donepezil Metabolite M13 + Water -> Donepezil Metabolite M9 + D-glucuronate | cytosol | - | 879462.4.1636_56.peg | -
DNPZ_M14_GLCAASE: Donepezil Metabolite M14 beta-glucuronidase | Donepezil Metabolite M14 + Water -> Donepezil Metabolite M9 + D-glucuronate | cytosol | - | 879462.4.1636_56.peg | -
DOH_ETR_GLC_GLCAASE: Etravarine Dihydroxylated Glucuronide beta-glucuronidase | Etravarine Dihydroxylated Glucuronide + Water -> Etravarine Dihydroxylated (M4, M5, M6) + D-glucuronate + proton | cytosol | - | 879462.4.1636_56.peg | -
DOH_VCZ_GLC_GLCAASE: Dihydroxyvoriconazole Glucuronide beta-glucuronidase | Dihydroxyvoriconazole Glucuronide + Water -> Dihydroxyvoriconazole + D-glucuronate + proton | cytosol | - | 879462.4.1636_56.peg | -
DXO_GLC_GLCAASE: Dextrorphan O-Glucuronide beta-glucuronidase | Dextrorphan O-Glucuronide + Water -> Dextrorphan + D-glucuronate + proton | cytosol | - | 879462.4.1636_56.peg | -
EFV_GLC_GLCAASE: Efavirenz Glucuronide beta-glucuronidase | Efavirenz Glucuronide + Water -> Efavirenz + D-glucuronate + proton | cytosol | - | 879462.4.1636_56.peg | -
ELTR_GLC_GLCAASE: Eltrombopag Glucuronide (M2) beta-glucuronidase | Eltrombopag Glucuronide (M2) + Water -> Eltrombopag + D-glucuronate + proton | cytosol | - | 879462.4.1636_56.peg | -
ELTR_M4_GLCAASE: Eltrombopag M4 (Glucuronide Conjugate) beta-glucuronidase | Eltrombopag M4 (Glucuronide Conjugate) + Water -> D-glucuronate + proton + Sb_Y (Intermediate Of M4) | cytosol | - | 879462.4.1636_56.peg | -
ESTRADIOLGLC_GLCAASE: Estradiol-17-glucuronide beta-glucuronidase | 17beta-estradiol 3-glucosiduronic acid + Water -> Estradiol c + D-glucuronate + proton | cytosol | - | 879462.4.1636_56.peg | -
ESTRIOLGLC_GLCAASE: Estriol-16-glucuronide beta-glucuronidase | 16-Glucuronide-estriol + Water -> Estriol c + D-glucuronate + proton | cytosol | - | 879462.4.1636_56.peg | -
ESTRONEGLC_GLCAASE: Estrone-3-glucuronide beta-glucuronidase | estrone 3-glucosiduronic acid + Water -> Estrone cytosol + D-glucuronate + proton | cytosol | - | 879462.4.1636_56.peg | -
EZTMB_GLC_GLCAASE: Ezetimibe Glucuronide beta-glucuronidase | Ezetimibe Glucuronide + Water -> Ezetimibe + D-glucuronate | cytosol | - | 879462.4.1636_56.peg | -
FCSND: Cytosine Deaminase (5-Fluorocytosine) | 5-Fluorocytosine + Water + proton -> 5-Fluorouracil + Ammonium | cytosol | - | 879462.4.331.peg | -
FCSNDepp: Cytosine Deaminase (5-Fluorocytosine), periplasmatic | 5-Fluorocytosine + Water + proton -> 5-Fluorouracil + Ammonium | periplasm | - | - | -
FVSGLUC_GLCAASE: fluvstatin-glucuronide beta-glucuronidase | fluvstatin-glucuronide + Water -> fluvastatin + D-glucuronate | cytosol | - | 879462.4.1636_56.peg | -
FVSTETGLU_GLCAASE: des-isopropyl-dihydro-fluvastatin-tetranor-glucuronide beta-glucuronidase | des-isopropyl-dihydro-fluvastatin-tetranor-glucuronide + Water -> des-isopropyl-dihydro-fluvastatin-tetranor + D-glucuronate | cytosol | - | 879462.4.1636_56.peg | -
GLTMN_GLC_GLCAASE: Galantamine Glucuronide beta-glucuronidase | Galantamine Glucuronide + Water -> D-glucuronate + Galantamine | cytosol | - | 879462.4.1636_56.peg | -
GMFL_GLC_GLCAASE: Gemfibrozil 1-O-Beta-Glucuronide beta-glucuronidase | Gemfibrozil 1-O-Beta-Glucuronide + Water -> D-glucuronate + Gemfibrozil + proton | cytosol | - | 879462.4.1636_56.peg | -
GMFL_MIII_GLC_GLCAASE: M3 Glucuronide beta-glucuronidase | M3 Glucuronide + Water -> D-glucuronate + Gemfibrozil M3 (Benzoic Acid Metabolite) + proton | cytosol | - | 879462.4.1636_56.peg | -
GMFL_MII_GLC_GLCAASE: M2 Glucuronide beta-glucuronidase | M2 Glucuronide + Water -> D-glucuronate + Gemfibrozil M2 (Benzyl Alcohol Metabolite) + proton | cytosol | - | 879462.4.1636_56.peg | -
GMFL_MI_GLC_GLCAASE: M1 Glucuronide beta-glucuronidase | M1 Glucuronide + Water -> D-glucuronate + Gemfibrozil M1 (4-Ring Hydroxylated Metabolite) + proton | cytosol | - | 879462.4.1636_56.peg | -
GTACMP_GLCAASE: glucuronide-thiomethyl-acetaminophen conjugate beta-glucuronidase | glucuronide-thiomethyl-acetaminophen conjugate + Water -> D-glucuronate + thiomethyl-conjugate-acetaminophen | cytosol | - | 879462.4.1636_56.peg | -
HKtpp: H+/K+ Gastric/Non-Gastric P-ATPase And ABC ATPase, periplasmatic | ATP [cytosol] + Water [cytosol] + potassium [periplasm] -> ADP [cytosol] + proton [periplasm] + potassium [cytosol] + hydrogenphosphate [cytosol] | several | 3.6.3.10, 3.6.3.12 | - | -
HST_37_DIGLC_GLCAASE: Hesperetin 3 7-Diglucuronide beta-glucuronidase | Water + Hesperetin 3,7-Diglucuronide -> D-glucuronate + Hesperetin 7-O-Glucuronide (Aglycone Of Hesperidin) | cytosol | - | 879462.4.1636_56.peg | -
HST_7_GLC_GLCAASE: Hesperetin 7-O-Glucuronide (Aglycone Of Hesperidin) beta-glucuronidase | Water + Hesperetin 7-O-Glucuronide (Aglycone Of Hesperidin) -> D-glucuronate + Hesperetin | cytosol | - | 879462.4.1636_56.peg | -
HST_37_DIGLC_GLCAASE2: Hesperetin 3 7-Diglucuronide beta-glucuronidase | Water + Hesperetin 3,7-Diglucuronide -> D-glucuronate + Hesperetin 3-O-Glucuronide (Aglycone Of Hesperidin) | cytosol | - | 879462.4.1636_56.peg | -
HST_3_GLC_GLCAASE: Hesperetin 3-O-Glucuronide (Aglycone Of Hesperidin) beta-glucuronidase | Water + Hesperetin 3-O-Glucuronide (Aglycone Of Hesperidin) -> D-glucuronate + Hesperetin | cytosol | - | 879462.4.1636_56.peg | -
HST_3GLC_7S_GLCAASE: Hesperetin 3-O-Glucuronide 7-Sulfate beta-glucuronidase | Water + Hesperetin 3-O-Glucuronide 7-Sulfate -> D-glucuronate + proton + Hesperetin 7-O-Sulfate | cytosol | - | 879462.4.1636_56.peg | -
HST_7GLC_3S_GLCAASE: Hesperetin 7-O-Glucuronide 3-Sulfate beta-glucuronidase | Water + Hesperetin 7-O-Glucuronide 3-Sulfate -> D-glucuronate + proton + Hesperetin 3-O-Sulfate | cytosol | - | 879462.4.1636_56.peg | -
IBUPGLUC_GLCAASE: ibuprofen acyl glucuronide beta-glucuronidase | Water + ibuprofen acyl glucuronide -> D-glucuronate + proton + ibuprofen-S | cytosol | - | 879462.4.1636_56.peg | -
IMN_GLC_GLCAASE: Indomethacin Glucuronide beta-glucuronidase | Water + Indomethacin Glucuronide -> D-glucuronate + proton + Indomethacin | cytosol | - | 879462.4.1636_56.peg | -
INV_M1_GLCAASE: Indanyl Glucuronide M1 beta-glucuronidase | Water + Indanyl Glucuronide M1 -> D-glucuronate + proton + Indinavir | cytosol | - | 879462.4.1636_56.peg | -
ISNZDAc: 5-aminosalicylic acid acetylation | Acetyl-CoA + Isoniazid <-> N-Acetylisoniazid + Coenzyme A | cytosol | - | 879462.4.1479_48.peg | -
ISOSORBIDE_5MN_GLC_GLCAASE: Isosorbide 5-Mononitrate 2-Beta-D-Glucuronide beta-glucuronidase | Water + Isosorbide 5-Mononitrate 2-Beta-D-Glucuronide -> D-glucuronate + Isosorbide 5-Mononitrate | cytosol | - | 879462.4.1636_56.peg | -
KPROFEN_GLC_GLCAASE: Ketoprofen Glucuronide beta-glucuronidase | Water + Ketoprofen Glucuronide -> D-glucuronate + proton + Ketoprofen (2-(3-Benzoylphenyl)Propionic Acid) | cytosol | - | 879462.4.1636_56.peg | -
LSTN1GLUC_GLCAASE: Losartan-N1-glucuronide beta-glucuronidase | Water + Losartan-N1-glucuronide -> D-glucuronate + proton + Losartan | cytosol | - | 879462.4.1636_56.peg | -
LSTNM4_GLCAASE: Losartan-M4 (glucuronide derivative) beta-glucuronidase | Water + Losartan-M4 (glucuronide derivative) -> D-glucuronate + proton + Losartan-E3174/ losartan-M6 | cytosol | - | 879462.4.1636_56.peg | -
LSTNM7_GLCAASE: Losartan-N2-glucuronide / Losartan-M7 beta-glucuronidase | Water + Losartan-N2-glucuronide / Losartan-M7 -> D-glucuronate + proton + Losartan | cytosol | - | 879462.4.1636_56.peg | -
MDZGLC_GLCAASE: Midazolam-glucuronide beta-glucuronidase | Water + Midazolam-Glucuronide -> D-glucuronate + proton + Midazolam | cytosol | - | 879462.4.1636_56.peg | -
MDZ_GLC_GLCAASE: Midazolam Glucuronide beta-glucuronidase | Water + Midazolam Glucuronide -> D-glucuronate + Midazolam | cytosol | - | 879462.4.1636_56.peg | -
MISO_GLC_GLCAASE: Misonidazole Glucuronide beta-glucuronidase | Water + Misonidazole Glucuronide -> D-glucuronate + Misonidazole | cytosol | - | 879462.4.1636_56.peg | -
MRPHN_3GLC_GLCAASE: Morphine 3-Glucuronide beta-glucuronidase | Water + Morphine 3-Glucuronide -> D-glucuronate + proton + Morphine | cytosol | - | 879462.4.1636_56.peg | -
MRPHN_6GLC_GLCAASE: Morphine 6-Glucuronide beta-glucuronidase | Water + Morphine 6-Glucuronide -> D-glucuronate + proton + Morphine | cytosol | - | 879462.4.1636_56.peg | -
MTZ_GLC_GLCAASE: Metronidazole Beta-D-Glucuronide beta-glucuronidase | Water + Metronidazole Beta-D-Glucuronide -> D-glucuronate + Metronidazole | cytosol | - | 879462.4.1636_56.peg | -
NSLDP_M5_GLC_GLCAASE: Nisoldipine (M5) Glucuronide beta-glucuronidase | Water + Nisoldipine (M5) Glucuronide -> D-glucuronate + proton + Nisoldipine (M5) | cytosol | - | 879462.4.1636_56.peg | -
NVERP_GLC_GLCAASE: Norverapamil Glucuronide beta-glucuronidase | Water + proton + Norverapamil Glucuronide -> D-glucuronate + Norverapamil | cytosol | - | 879462.4.1636_56.peg | -
NVERPtepp: beta-glucuronidase reaction product export Norverapamil, periplasmatic | Norverapamil [cytosol] -> Norverapamil [periplasm] | several | - | - | -
NZP_NRepp: Nitrazepam Microbiota nitroreduction, periplasmatic | 3 proton [periplasm] + 3 Nicotinamide adenine dinucleotide phosphate - reduced [cytosol] + Nitrazepam, Benzalin, Neozepam [periplasm] <-> 7-Amino Nitrozepam [periplasm] + 2 Water [periplasm] + 3 Nicotinamide adenine dinucleotide phosphate [cytosol] | several | - | - | -
N_OH_PHTN_GLC_GLCAASE: N-Hydroxylated Phenacetin Glucuronide beta-glucuronidase | N-Hydroxylated Phenacetin Glucuronide + Water -> N-Hydroxylated Phenacetin + D-glucuronate | cytosol | - | 879462.4.1636_56.peg | -
ODSM_EGLTMN_GLC_GLCAASE: O-Desmethylepigalantamine Glucuronide beta-glucuronidase | Water + O-Desmethylepigalantamine Glucuronide -> D-glucuronate + O-Desmethylepigalantamine | cytosol | - | 879462.4.1636_56.peg | -
ODSM_GLTMN_GLC_GLCAASE: O-Desmethylgalantamine Glucuronide beta-glucuronidase | Water + O-Desmethylgalantamine Glucuronide -> D-glucuronate + O-Desmethylgalantamine | cytosol | - | 879462.4.1636_56.peg | -
OH_ETR_GLC_GLCAASE: Etravarine Monohydroxylated Glucuronide (M7) beta-glucuronidase | Water + Etravarine Monohydroxylated Glucuronide (M7) -> D-glucuronate + proton + Etravarine Monohydroxylated (M1, M2, M3) | cytosol | - | 879462.4.1636_56.peg | -
OH_PBL_GLC_GLCAASE: Phenobarbital O-Glucuronide beta-glucuronidase | Water + Phenobarbital O-Glucuronide -> D-glucuronate + P-Hydroxyphenobarbital | cytosol | - | 879462.4.1636_56.peg | -
PHPPA_GLC_GLCAASE: 3-(3-Hydroxyphenyl)Propionate Glucuronide beta-glucuronidase | Water + 3-(3-Hydroxyphenyl)Propionate Glucuronide -> D-glucuronate + p-hydroxyphenylpropionic acid | cytosol | - | 879462.4.1636_56.peg | -
PHTN_GLC_GLCAASE: Phenacetin Glucuronide beta-glucuronidase | Water + Phenacetin Glucuronide -> N-Hydroxylated Phenacetin + D-glucuronate | cytosol | - | 879462.4.1636_56.peg | -
PROB_GLC_GLCAASE: Probenecid Acyl Beta-D-Glucuronide beta-glucuronidase | Water + Probenecid Acyl Beta-D-Glucuronide -> D-glucuronate + proton + Probenecid | cytosol | - | 879462.4.1636_56.peg | -
PRONT_GLC_GLCAASE: Prontosil Glucuronide beta-glucuronidase | Water + Prontosil Glucuronide -> D-glucuronate + Prontosil | cytosol | - | 879462.4.1636_56.peg | -
PROPL_GLC_GLCAASE: Propranolol Glucuronide beta-glucuronidase | Water + Propranolol Glucuronide -> D-glucuronate + Propranolol | cytosol | - | 879462.4.1636_56.peg | -
PRX_MII_GLC_GLCAASE: Paroxetine Mii Glucuronide beta-glucuronidase | Water + Paroxetine Mii Glucuronide -> D-glucuronate + proton + Paroxetine Mii | cytosol | - | 879462.4.1636_56.peg | -
PRX_MI_GLC_GLCAASE: Paroxetine Mi Glucuronide beta-glucuronidase | Water + Paroxetine Mi Glucuronide -> D-glucuronate + proton + Paroxetine Mi | cytosol | - | 879462.4.1636_56.peg | -
PTVSTGLUC_GLCAASE: pitavastatin-glucuronide beta-glucuronidase | 2 Water + pitavastatin-glucuronide -> 2 D-glucuronate + 2 proton + pitavastatin | cytosol | - | 879462.4.1636_56.peg | -
PVSGLUC_GLCAASE: pravastatin glucuronide beta-glucuronidase | Water + pravastatin glucuronide -> D-glucuronate + pravastatin | cytosol | - | 879462.4.1636_56.peg | -
R406_GLC_GLCAASE: Lactam N-Glucuronide Of R406 beta-glucuronidase | Water + Lactam N-Glucuronide Of R406 -> D-glucuronate + proton + R406 | cytosol | - | 879462.4.1636_56.peg | -
R529_GLC_GLCAASE: Glucuronide R529 beta-glucuronidase | Water + Glucuronide R529 -> D-glucuronate + proton + R529 | cytosol | - | 879462.4.1636_56.peg | -
REGFNB_GLC_GLCAASE: Regorafenib-glucuronide beta-glucuronidase | Water + regorafenib-N-ß-glucuronide -> D-glucuronate + proton + Regorafenib | cytosol | - | 879462.4.1636_56.peg | -
REP_GLC_GLCAASE: Repaglinide Acyl-Beta-D-Glucuronide beta-glucuronidase | Water + Repaglinide Acyl-Beta-D-Glucuronide -> D-glucuronate + proton + Repaglinide | cytosol | - | 879462.4.1636_56.peg | -
RPN_104557_CB_GLC_GLCAASE: SKF 104557 Carbamyl Glucuronide beta-glucuronidase | Water + SKF 104557 Carbamyl Glucuronide -> Carbon dioxide + D-glucuronate + proton + SKF 104557 (N-Despropyl Ropinirole) | cytosol | - | 879462.4.1636_56.peg | -
RPN_96990_GLC_GLCAASE: SKF 96990 Glucuronide beta-glucuronidase | Water + SKF 96990 Glucuronide -> D-glucuronate + SKF 96990 | cytosol | - | 879462.4.1636_56.peg | -
RPN_OH_GLC_GLCAASE: SKF 89124 Glucuronide beta-glucuronidase | Water + SKF 89124 Glucuronide -> D-glucuronate + Hydroxy Ropinirole | cytosol | - | 879462.4.1636_56.peg | -
RSVGLUC_GLCAASE: rosuvastatin-glucuronide beta-glucuronidase | 2 Water + rosuvastatin-glucuronide -> 2 D-glucuronate + 2 proton + rosuvastatin | cytosol | - | 879462.4.1636_56.peg | -
R_6OH_WARF_GLC_GLCAASE: R-6-Hydroxywarfarin Glucuronate beta-glucuronidase | R-6-Hydroxywarfarin Glucuronate + Water -> R-6-Hydroxywarfarin + D-glucuronate + 2 proton | cytosol | - | 879462.4.1636_56.peg | -
R_7OH_WARF_GLC_GLCAASE: R-7-Hydroxy Warfarin Glucuronate beta-glucuronidase | R-7-Hydroxy Warfarin Glucuronate + Water -> R-7-Hydroxywarfarin + D-glucuronate + 2 proton | cytosol | - | 879462.4.1636_56.peg | -
R_8OH_WARF_GLC_GLCAASE: R-8-Hydroxywarfarin Glucuronate beta-glucuronidase | R-8-Hydroxywarfarin Glucuronate + Water -> R-8-Hydroxywarfarin + D-glucuronate + 2 proton | cytosol | - | 879462.4.1636_56.peg | -
SCH_488128_GLCAASE: SCH 488128 beta-glucuronidase | Water + SCH 488128 -> Ezetimibe + D-glucuronate | cytosol | - | 879462.4.1636_56.peg | -
SCH_57871_GLC_GLCAASE: SCH 57871 Glucuronide beta-glucuronidase | Water + SCH 57871 Glucuronide -> D-glucuronate + SCH 57871 | cytosol | - | 879462.4.1636_56.peg | -
SELRdmqpp: Selenate reductase (2-demethylmenaquinone), periplasmatic | 2-Demethylmenaquinol 8 [cytosol] + selenate [periplasm] -> 2-Demethylmenaquinone 8 [cytosol] + Water [periplasm] + selenite [periplasm] | several | - | - | -
SELRmqpp: Selenate reductase (Menaquinol), periplasmatic | Menaquinol 8 [cytosol] + selenate [periplasm] -> Water [periplasm] + Menaquinone 8 [cytosol] + selenite [periplasm] | several | - | - | -
SFND_1689_GLC_GLCAASE: Nw 1689 Acyl Glucuronide beta-glucuronidase | Water + Nw 1689 Acyl Glucuronide -> D-glucuronate + proton + Nw 1689 (N-Dealkylated Safinamide) | cytosol | - | 879462.4.1636_56.peg | -
SFTZ_GLC_GLCAASE: Sulfathiazole Glucuronide beta-glucuronidase | Water + Sulfathiazole Glucuronide -> D-glucuronate + Sulfathiazole | cytosol | - | 879462.4.1636_56.peg | -
SIMVGLUC_GLCAASE: simvastatin-acyl-glucuronide beta-glucuronidase | Water + simvastatin-acyl-glucuronide -> D-glucuronate + proton + simvastatin dihydroxy acid form | cytosol | - | 879462.4.1636_56.peg | -
SMAP_GLC_GLCAASE: 2-Sulfamoylacetylphenol Glucuronide beta-glucuronidase | Water + 2-Sulfamoylacetylphenol Glucuronide -> D-glucuronate + proton + 2-Sulfamoylacetylphenol | cytosol | - | 879462.4.1636_56.peg | -
SN38G_GLCAASE: SN38 glucuronide beta-glucuronidase | Water + SN38 glucuronide -> D-glucuronate + proton + SN-38 | cytosol | - | 879462.4.1636_56.peg | -
SPZ_GLC_GLCAASE: Sulfinpyrazone Glucuronide beta-glucuronidase | Water + Sulfinpyrazone Glucuronide -> D-glucuronate + Sulfinpyrazone | cytosol | - | 879462.4.1636_56.peg | -
SPZ_SFN_GLC_GLCAASE: Sulfinpyrazone Sulfone Glucuronide beta-glucuronidase | Water + Sulfinpyrazone Sulfone Glucuronide -> D-glucuronate + Sulfinpyrazone Sulfone | cytosol | - | 879462.4.1636_56.peg | -
STG_M3_GLCAASE: Sitagliptin M3 (Ether Glucuronide Conjugate Of A Hydroxylated Derivative) beta-glucuronidase | Water + Sitagliptin M3 (Ether Glucuronide Conjugate Of A Hydroxylated Derivative) -> D-glucuronate + Sitagliptin | cytosol | - | 879462.4.1636_56.peg | -
STG_M4_GLCAASE: Sitagliptin M4 (N-Carbomyl Glucuronide Conjugate) beta-glucuronidase | Water + proton + Sitagliptin M4 (N-Carbomyl Glucuronide Conjugate) -> Carbon dioxide + D-glucuronate + Sitagliptin | cytosol | - | 879462.4.1636_56.peg | -
S_4OH_WARF_GLC_GLCAASE: S-4-Hydroxywarfarin Glucuronate beta-glucuronidase | S-4-Hydroxywarfarin Glucuronate + Water -> S-4-Hydroxywarfarin + D-glucuronate + 2 proton | cytosol | - | 879462.4.1636_56.peg | -
S_6OH_WARF_GLC_GLCAASE: S-6-Hydroxywarfarin Glucuronate beta-glucuronidase | S-6-Hydroxywarfarin Glucuronate + Water -> S-6-Hydroxywarfarin + D-glucuronate + 2 proton | cytosol | - | 879462.4.1636_56.peg | -
TAT_GLCAASE: N-(2-Methyl-3-Chlorophenyl)-Anthranilic Acid beta-glucuronidase | Water + N-(2-Methyl-3-Chlorophenyl)-Anthranilic Acid -> D-glucuronate + proton + Tolfenamic Acid | cytosol | - | 879462.4.1636_56.peg | -
TGZ_GLC_GLCAASE: Troglitazone Glucuronide beta-glucuronidase | Water + Troglitazone Glucuronide -> D-glucuronate + Troglitazone | cytosol | - | 879462.4.1636_56.peg | -
THD2pp: NAD(P) transhydrogenase, periplasmatic | 2 proton [periplasm] + Nicotinamide adenine dinucleotide - reduced [cytosol] + Nicotinamide adenine dinucleotide phosphate [cytosol] -> 2 proton [cytosol] + Nicotinamide adenine dinucleotide [cytosol] + Nicotinamide adenine dinucleotide phosphate - reduced [cytosol] | several | 1.6.1.1 | - | -
TLF_A_M1_GLCAASE: N-(2-Hydroxymethyl-3-Chlorophenyl)-Anthranilic Acid beta-glucuronidase | Water + N-(2-Hydroxymethyl-3-Chlorophenyl)-Anthranilic Acid -> D-glucuronate + proton + Tolfenamic Acid 2 | cytosol | - | 879462.4.1636_56.peg | -
TLF_A_M2_GLCAASE: N-(2-Hydroxymethyl-3-Chloro-4-Hydroxyphenyl)-Anthranilic Acid beta-glucuronidase | Water + N-(2-Hydroxymethyl-3-Chloro-4-Hydroxyphenyl)-Anthranilic Acid -> D-glucuronate + proton + Tolfenamic Acid 2A | cytosol | - | 879462.4.1636_56.peg | -
TLF_A_M3_GLCAASE: N-(2-Formyl-3-Chlorophenyl) Anthranilic Acid beta-glucuronidase | Water + N-(2-Formyl-3-Chlorophenyl) Anthranilic Acid -> D-glucuronate + proton + Tolfenamic Acid 3 | cytosol | - | 879462.4.1636_56.peg | -
TLF_A_M4A_GLCAASE: Tolfenamic Acid M4A beta-glucuronidase | Water + Tolfenamic Acid M4A -> D-glucuronate + proton + Tolfenamic Acid 1A | cytosol | - | 879462.4.1636_56.peg | -
TLF_A_M4_GLCAASE: N-(2-Methyl-3- Chloro-4-Hydroxyphenyl)-Anthranilic Acid beta-glucuronidase | Water + N-(2-Methyl-3- Chloro-4-Hydroxyphenyl)-Anthranilic Acid -> D-glucuronate + proton + Tolfenamic Acid 1A | cytosol | - | 879462.4.1636_56.peg | -
TLF_A_M5A_GLCAASE: Tolfenamic Acid M5A beta-glucuronidase | Water + Tolfenamic Acid M5A -> D-glucuronate + Tolfenamic Acid 1B | cytosol | - | 879462.4.1636_56.peg | -
TLF_A_M5B_GLCAASE: Tolfenamic Acid M5B beta-glucuronidase | Water + Tolfenamic Acid M5B -> D-glucuronate + N-(2-Methyl-3-Chloro-5-Hydroxyphenyl)-Anthranilic Acid | cytosol | - | 879462.4.1636_56.peg | -
TLF_A_M5_GLCAASE: N-(2-Methyl-3-Chloro-5-Hydroxyphenyl)-Anthranilic Acid beta-glucuronidase | Water + N-(2-Methyl-3-Chloro-5-Hydroxyphenyl)-Anthranilic Acid -> D-glucuronate + proton + Tolfenamic Acid 1B | cytosol | - | 879462.4.1636_56.peg | -
TLF_A_M6_GLCAASE: N-(2-Carboxy-3-Chlorophenyl)-Anthranilic Acid beta-glucuronidase | Water + N-(2-Carboxy-3-Chlorophenyl)-Anthranilic Acid -> D-glucuronate + proton + Tolfenamic Acid 4 | cytosol | - | 879462.4.1636_56.peg | -
TLF_A_M9_GLCAASE: N-(2-Methyl-3-Chloro-4-Metoxyphenyl)-Anthranilic Acid beta-glucuronidase | Water + N-(2-Methyl-3-Chloro-4-Metoxyphenyl)-Anthranilic Acid -> D-glucuronate + proton + Tolfenamic Acid 1X | cytosol | - | 879462.4.1636_56.peg | -
TLMS_GLC_GLCAASE: Telmisartan Glucuronide beta-glucuronidase | Water + Telmisartan Glucuronide -> D-glucuronate + proton + Telmisartan | cytosol | - | 879462.4.1636_56.peg | -
TOLCP_AC_GLC_GLCAASE: Tolcapone N-Acetyl Amino Glucuronide beta-glucuronidase | Water + Tolcapone N-Acetyl Amino Glucuronide -> D-glucuronate + Tolcapone N-Acetyl Amino Metabolite | cytosol | - | 879462.4.1636_56.peg | -
TOLCP_AM_GLC_GLCAASE: Tolcapone Amine Glucuronide beta-glucuronidase | Water + Tolcapone Amine Glucuronide -> D-glucuronate + Tolcapone Amine Derivative | cytosol | - | 879462.4.1636_56.peg | -
TOLCP_GLC_GLCAASE: Tolcapone 3-Beta-D-Glucuronide beta-glucuronidase | Water + Tolcapone 3-Beta-D-Glucuronide -> D-glucuronate + Tolcapone | cytosol | - | 879462.4.1636_56.peg | -
TPNO_1GLC_4G_GLCAASE: Tempol 1-O-Glucuronide And 4-O-Glucoside beta-glucuronidase | Water + Tempol 1-O-Glucuronide And 4-O-Glucoside -> D-glucuronate + proton + Tempol 4-O-Glucoside | cytosol | - | 879462.4.1636_56.peg | -
TPNO_4GLC_GLCAASE: Tempol 4-O-Glucuronide beta-glucuronidase | Water + Tempol 4-O-Glucuronide -> D-glucuronate + proton + Tempol Hydroxylamine | cytosol | - | 879462.4.1636_56.peg | -
TSACMGLUC_GLCAASE: thiomethyl-sulphoxide-acetaminophen-glucuronide beta-glucuronidase | Water + thiomethyl-sulphoxide-acetaminophen-glucuronide -> D-glucuronate + thiomethyl-sulphoxide-conjugate-acetaminophen | cytosol | - | 879462.4.1636_56.peg | -
ELTR_M3_GLCAASE: Eltrombopag M3 (Glucuronide Conjugate) beta-glucuronidase | 2 S-Adenosyl-L-homocysteine + Eltrombopag M3 (Glucuronide Conjugate) + 4 proton + 2 Nicotinamide adenine dinucleotide - reduced -> 2 S-Adenosyl-L-methionine + D-glucuronate + 2 Nicotinamide adenine dinucleotide + Sb-611855 (Intermediate Of M3) | cytosol | - | 879462.4.1636_56.peg | -
GLC3MEACP_GLCAASE: glucuronide-conjugate of 3-methoxy-acetaminophen beta-glucuronidase | S-Adenosyl-L-methionine + glucuronide-conjugate of 3-methoxy-acetaminophen + Water -> 3-methoxy-acetaminophen + S-Adenosyl-L-homocysteine + D-glucuronate + proton | cytosol | - | 879462.4.1636_56.peg | -

Genes: 879462.4.1636_56.peg, 879462.4.1479_48.peg, 879462.4.331.peg